guanosine nucleotides degradation II in Ectocarpus
Subsystem of phaeogem Ectocarpus sp2 MALE, a genome-scale metabolic model of Ectocarpus. It holds 4 reactions and 17 genes.

- GMP + H2O → guanosine + phosphate in the cytosol. Guanosine 5'-monophosphate phosphohydrolase, encoded by (Ecto_sp2_M_contig5707_12382_1) or (Ecto_sp2_M_contig2121_5885_1) or (Ecto_sp2_M_contig2563_7133_1) or (Ecto_sp2_M_contig323_8585_1) or (Ecto_sp2_M_contig11264_981_1) or (Ecto_sp2_M_contig788_14878_1) or (Ecto_sp2_M_contig9259_16193_1) or (Ecto_sp2_M_contig8303_15294_1) or (Ecto_sp2_M_contig307_8262_1) or (Ecto_sp2_M_contig941_16331_1).
- guanosine + H2O → D-ribofuranose + guanine in the cytosol. guanosine hydrolase, encoded by (Ecto_sp2_M_contig7796_14797_1) or (Ecto_sp2_M_contig9342_16267_1) or (Ecto_sp2_M_contig3339_8775_1).
- H+ + H2O + guanine → ammonium + xanthine in the cytosol. Guanine aminohydrolase, encoded by (Ecto_sp2_M_contig11212_952_1) or (Ecto_sp2_M_contig6912_13900_1).
- xanthine + NAD+ + H2O ⇌ urate + NADH + H+ in the cytosol. xanthine:NAD+ oxidoreductase, encoded by (Ecto_sp2_M_contig374_9471_1) or (Ecto_sp2_M_contig237_6608_1).